KBase model GCF_001584185.1: Fructose and mannose metabolism
Organism: Collimonas pratensis
6 reactions and 10 genes.
The model file names no subsystems; reactions are grouped by the subsystem or pathway that their identifiers have in BiGG, VMH, KEGG or MetaCyc, so a group may be only a fragment of its pathway.

1. D-Fructose 1-phosphate D-glyceraldehyde-3-phosphate-lyase, EC 4.1.2.13
   D-fructose-1-phosphate <-> Glycerone-phosphate + D-Glyceraldehyde  (cytosol)
   Genes: CPter91_RS21350
   KEGG R02568

2. D-Glucitol:NAD+ 2-oxidoreductase, EC 1.1.1.124, 1.1.1.138, 1.1.1.14
   NAD + Sorbitol <-> NADH + H+ + D-Fructose  (cytosol)
   Genes: CPter91_RS01735
   KEGG R00875

3. D-Mannose 6-phosphate 1,6-phosphomutase, EC 5.4.2.8
   D-mannose-6-phosphate <-> D-Mannose1-phosphate  (cytosol)
   Genes: CPter91_RS04455 and CPter91_RS08795
   KEGG R01818

4. GTP:alpha-D-mannose-1-phosphate guanylyltransferase, EC 2.7.7.13
   GTP + D-Mannose1-phosphate <-> PPi + GDP-mannose  (cytosol)
   Genes: CPter91_RS08785
   KEGG R00885

5. GDP-mannose 4,6-hydro-lyase (GDP-4-dehydro-6-deoxy-D-mannose-forming), EC 4.2.1.47
   GDP-mannose -> H2O + GDP-4-dehydro-D-rhamnose  (cytosol)
   Genes: CPter91_RS04405 and CPter91_RS18345 and CPter91_RS04400
   KEGG R00888

6. GDP:D-mannose-1-phosphate guanylyltransferase, EC 2.7.7.22
   GDP + D-Mannose1-phosphate <-> Phosphate + GDP-mannose  (cytosol)
   Genes: CPter91_RS18340 and CPter91_RS08790
   KEGG R00883